Sterol Metabolism in an organism or community that the file does not name
Subsystem of model (BioSystemsUM/merlinv4_paper), a genome-scale metabolic model of an organism or community that the file does not name. It holds 3 reactions and 2 genes.
The model file names no subsystems; reactions are grouped by the subsystem or pathway that their identifiers have in BiGG, VMH, KEGG or MetaCyc, so a group may be only a fragment of its pathway.

1. SSqualene23epoxideC30H50O<=>LanosterolC30H50O (LNSTLS), EC 5.4.99.7
   S Squalene 2 3 epoxide C30H50O_C30H50O <-> Lanosterol C30H50O_C30H50O  (3)

2. ZymosterolC27H44O=>5alpha-Cholesta-7,24-dien-3beta-ol (CHLSTI), EC 5.3.3.5
   Zymosterol C27H44O_C27H44O -> 5alpha-Cholesta-7,24-dien-3beta-ol_C27H44O  (3)
   Genes: CRv4_Au5_s12_g4221_t1

3. H++Nicotinamideadeninedinucleotidephosphate-reduced+44dimethylcholesta81424trienolC29H46O<=>Nicotinamideadeninedinucleotidephosphate+44dimethylzymosterolC29H48O (C14STR)
   H+_H + Nicotinamide adenine dinucleotide phosphate - reduced_C21H26N7O17P3 + 4 4 dimethylcholesta 8 14 24 trienol C29H46O_C29H46O <-> Nicotinamide adenine dinucleotide phosphate_C21H25N7O17P3 + 4 4 dimethylzymosterol C29H48O_C29H48O  (3)
   Genes: CRv4_Au5_s2_g8341_t1